# Metabolic pathways - Desulfobulbus oralis (part 5 of 5)
KEGG pathway deo01100
Organism: Desulfobulbus oralis (Prokaryotes > Bacteria > Thermodesulfobacteriota > Desulfobulbus)
Genes are placed on KEGG's reference pathway by orthology. The organism may not use every step.

Further reactions:
* CDP <=> CMP. ATP + CMP <=> ADP + CDP (R00512, EC 2.7.4.25). Catalysed by CMP/dCMP kinase: CAY53_04095.
* dUDP <=> dUMP. ATP + dUMP <=> ADP + dUDP (R02098, EC 2.7.4.9). Catalysed by dTMP kinase: CAY53_06015.
* dUMP <=> dCMP. dCMP + H2O <=> dUMP + Ammonia (R01663, EC 3.5.4.12). Catalysed by dCMP deaminase: CAY53_07120.
* dUTP <=> UTP. UTP + Formate <=> dUTP + CO2 + H2O (R11635, EC 1.1.98.6). Catalysed by ribonucleoside-triphosphate reductase (formate): CAY53_08570.
* CTP <=> dCTP. CTP + Formate <=> dCTP + CO2 + H2O (R11636, EC 1.1.98.6). Catalysed by ribonucleoside-triphosphate reductase (formate): CAY53_08570.
* L-Lysine <=> (3S)-3,6-Diaminohexanoate (R00461, EC 5.4.3.2). Catalysed by lysine 2,3-aminomutase: CAY53_07720.
* Glutaconyl-1-CoA <=> Crotonoyl-CoA. Glutaconyl-1-CoA <=> Crotonoyl-CoA + CO2 (R03028, EC 1.3.8.6, 7.2.4.5). Catalysed by carboxybiotin decarboxylase: CAY53_07365.
* L-Serine <=> 5,10-Methylenetetrahydromethanopterin. L-Serine + 5,6,7,8-Tetrahydromethanopterin <=> 5,10-Methylenetetrahydromethanopterin + Glycine + H2O (R09099, EC 2.1.2.1). Catalysed by glycine hydroxymethyltransferase: glyA.
* N-Acetyl-D-glucosamine <=> N-Acetyl-alpha-D-glucosamine 1-phosphate. N-Acetyl-D-glucosamine + ATP <=> N-Acetyl-alpha-D-glucosamine 1-phosphate + ADP (R08968, EC 2.7.1.162, 2.7.1.-). Catalysed by N-acetylmuramate 1-kinase: CAY53_11445.
* Chitobiose <=> N-Acetyl-D-glucosamine. Chitobiose + H2O <=> 2 N-Acetyl-D-glucosamine (R00022, EC 3.2.1.52). Catalysed by beta-N-acetylhexosaminidase: CAY53_00840.
* Uroporphyrinogen I <=> Coproporphyrinogen I. Uroporphyrinogen I <=> Coproporphyrinogen I + 4 CO2 (R04972, EC 4.1.1.37). Catalysed by uroporphyrinogen decarboxylase: CAY53_02465, CAY53_04995.
* Hydroxyproline <=> L-1-Pyrroline-3-hydroxy-5-carboxylate. Hydroxyproline + NAD+ <=> L-1-Pyrroline-3-hydroxy-5-carboxylate + NADH + H+ (R03291, EC 1.5.1.2). Catalysed by pyrroline-5-carboxylate reductase: CAY53_02580.
* Hydroxyproline <=> L-1-Pyrroline-3-hydroxy-5-carboxylate. Hydroxyproline + NADP+ <=> L-1-Pyrroline-3-hydroxy-5-carboxylate + NADPH + H+ (R03293, EC 1.5.1.2). Catalysed by pyrroline-5-carboxylate reductase: CAY53_02580.
* UMP <=> UTP. UTP + H2O <=> UMP + Diphosphate (R00662, EC 3.6.1.9, 3.6.1.-). Catalysed by nucleoside triphosphate diphosphatase: CAY53_11290; nucleoside triphosphate pyrophosphatase: CAY53_05475.
* UMP <=> Uridine. UMP + H2O <=> Uridine + Orthophosphate (R00963, EC 3.1.3.5). Catalysed by 5'/3'-nucleotidase: CAY53_09020.
* UMP <=> Uracil. UMP + Diphosphate <=> Uracil + 5-Phospho-alpha-D-ribose 1-diphosphate (R00966, EC 2.4.2.9). Catalysed by uracil phosphoribosyltransferase: CAY53_10400; pyrimidine operon attenuation protein / uracil phosphoribosyltransferase: CAY53_11985.
* UMP <=> Uracil. UMP + H2O <=> Uracil + D-Ribose 5-phosphate (R12955, EC 3.2.2.10). Catalysed by pyrimidine/purine-5'-nucleotide nucleosidase: CAY53_00250.
* Thiamin diphosphate <=> Thiamin triphosphate. Thiamin diphosphate + ADP <=> Thiamin triphosphate + AMP (R11319, EC 2.7.4.3). Catalysed by adenylate kinase: CAY53_00495.
* Inositol 1-phosphate <=> myo-Inositol. Inositol 1-phosphate + H2O <=> myo-Inositol + Orthophosphate (R01185, EC 3.1.3.25). Catalysed by myo-inositol-1(or 4)-monophosphatase: CAY53_11455.
* 2-Polyprenyl-6-methoxy-1,4-benzoquinone <=> 2-Polyprenyl-3-methyl-6-methoxy-1,4-benzoquinone. 2-Polyprenyl-6-methoxy-1,4-benzoquinone + S-Adenosyl-L-methionine <=> 2-Polyprenyl-3-methyl-6-methoxy-1,4-benzoquinone + S-Adenosyl-L-homocysteine (R08774). Catalysed by demethylmenaquinone methyltransferase / 2-methoxy-6-polyprenyl-1,4-benzoquinol methylase: CAY53_06275.
* Links Ubiquinol and Ubiquinone. 2 Ubiquinol + Oxygen + 4 H+ <=> 2 Ubiquinone + 2 H2O + 4 H+ (R11325, EC 7.1.1.7). Catalysed by cytochrome bd ubiquinol oxidase subunit I: CAY53_05035; cytochrome bd ubiquinol oxidase subunit II: CAY53_05030.
* Carboxynorspermidine <=> Norspermidine. Carboxynorspermidine <=> Norspermidine + CO2 (R09082, EC 4.1.1.96). Catalysed by carboxynorspermidine decarboxylase: CAY53_03645.
* meso-2,6-Diaminoheptanedioate <=> UDP-N-acetylmuramoyl-L-alanyl-gamma-D-glutamyl-meso-2,6-diaminopimelate. ATP + UDP-N-acetylmuramoyl-L-alanyl-D-glutamate + meso-2,6-Diaminoheptanedioate <=> ADP + Orthophosphate + UDP-N-acetylmuramoyl-L-alanyl-gamma-D-glutamyl-meso-2,6-diaminopimelate (R02788, EC 6.3.2.13). Catalysed by MurE/MurF fusion protein: CAY53_01435.
* UDP-N-acetylmuramoyl-L-alanyl-gamma-D-glutamyl-meso-2,6-diaminopimelate <=> UDP-N-acetylmuramoyl-L-alanyl-D-glutamyl-6-carboxy-L-lysyl-D-alanyl-D-alanine. ATP + UDP-N-acetylmuramoyl-L-alanyl-gamma-D-glutamyl-meso-2,6-diaminopimelate + D-Alanyl-D-alanine <=> ADP + Orthophosphate + UDP-N-acetylmuramoyl-L-alanyl-D-glutamyl-6-carboxy-L-lysyl-D-alanyl-D-alanine (R04617, EC 6.3.2.10). Catalysed by MurE/MurF fusion protein: CAY53_01435.
* UDP-N-acetylmuramoyl-L-alanyl-D-glutamyl-6-carboxy-L-lysyl-D-alanyl-D-alanine <=> Undecaprenyl-diphospho-N-acetylmuramoyl-L-alanyl-D-glutamyl-meso-2,6-diaminopimeloyl-D-alanyl-D-alanine. UDP-N-acetylmuramoyl-L-alanyl-D-glutamyl-6-carboxy-L-lysyl-D-alanyl-D-alanine + di-trans,poly-cis-Undecaprenyl phosphate <=> UMP + Undecaprenyl-diphospho-N-acetylmuramoyl-L-alanyl-D-glutamyl-meso-2,6-diaminopimeloyl-D-alanyl-D-alanine (R05630, EC 2.7.8.13). Catalysed by phospho-N-acetylmuramoyl-pentapeptide-transferase: CAY53_01430.
* Undecaprenyl-diphospho-N-acetylmuramoyl-L-alanyl-D-glutamyl-meso-2,6-diaminopimeloyl-D-alanyl-D-alanine <=> Undecaprenyl-diphospho-N-acetylmuramoyl-(N-acetylglucosamine)-L-alanyl-D-glutamyl-meso-2,6-diaminopimeloyl-D-alanyl-D-alanine. Undecaprenyl-diphospho-N-acetylmuramoyl-L-alanyl-D-glutamyl-meso-2,6-diaminopimeloyl-D-alanyl-D-alanine + UDP-N-acetyl-alpha-D-glucosamine <=> Undecaprenyl-diphospho-N-acetylmuramoyl-(N-acetylglucosamine)-L-alanyl-D-glutamyl-meso-2,6-diaminopimeloyl-D-alanyl-D-alanine + UDP (R05032, EC 2.4.1.227). Catalysed by UDP-N-acetylglucosamine--N-acetylmuramyl-(pentapeptide) pyrophosphoryl-undecaprenol N-acetylglucosamine transferase: CAY53_01420.
* UDP-glucose <=> D-Glucose 1-phosphate. UDP-glucose + H2O <=> UMP + D-Glucose 1-phosphate (R00287, EC 3.6.1.9). Catalysed by nucleoside triphosphate diphosphatase: CAY53_11290.
* D-Glucuronolactone <=> D-Glucarate. D-Glucuronolactone + NAD+ + 2 H2O <=> D-Glucarate + NADH + H+ (R02957, EC 1.2.1.3). Catalysed by aldehyde dehydrogenase (NAD+): CAY53_05565.
* Cobamide coenzyme <=> Adenosyl cobinamide phosphate. Cobamide coenzyme + H2O <=> Adenosyl cobinamide phosphate + alpha-Ribazole (R12857). Catalysed by adenosylcobalamin phosphodiesterase: CAY53_01785, CAY53_08550.
* Indole-3-acetaldehyde <=> Indole-3-acetate. Indole-3-acetaldehyde + NAD+ + H2O <=> Indole-3-acetate + NADH + H+ (R02678, EC 1.2.1.3). Catalysed by aldehyde dehydrogenase (NAD+): CAY53_05565.
* 3-Hydroxyanthranilate <=> Cinnavalininate. 2 3-Hydroxyanthranilate + 4 Oxygen <=> Cinnavalininate + 2 Superoxide + 2 Hydrogen peroxide + 2 H+ (R02670, EC 1.11.1.6). Catalysed by catalase: CAY53_09245.
* Nicotinate D-ribonucleotide <=> Deamino-NAD+. Deamino-NAD+ + H2O <=> AMP + Nicotinate D-ribonucleotide (R03004, EC 3.6.1.9). Catalysed by nucleoside triphosphate diphosphatase: CAY53_11290.
* Nicotinate D-ribonucleotide <=> Nicotinate D-ribonucleoside. Nicotinate D-ribonucleotide + H2O <=> Nicotinate D-ribonucleoside + Orthophosphate (R03346, EC 3.1.3.5). Catalysed by 5'/3'-nucleotidase: CAY53_09020.
* Nicotinate D-ribonucleoside <=> Nicotinate. Nicotinate D-ribonucleoside + Orthophosphate <=> Nicotinate + alpha-D-Ribose 1-phosphate + H+ (R02295, EC 2.4.2.1). Catalysed by purine-nucleoside phosphorylase: CAY53_11900.
* NAD+ <=> NADP+. ATP + NAD+ <=> ADP + NADP+ (R00104, EC 2.7.1.23). Catalysed by NAD+ kinase: CAY53_02575.
* dGDP <=> dGMP. ATP + dGMP <=> ADP + dGDP (R02090, EC 2.7.4.8). Catalysed by guanylate kinase: CAY53_11610.
* dCDP <=> dCMP. ATP + dCMP <=> ADP + dCDP (R01665, EC 2.7.4.25). Catalysed by CMP/dCMP kinase: CAY53_04095.
* L-Alanine <=> Pyruvate. L-Alanine + NAD+ + H2O <=> Pyruvate + Ammonia + NADH + H+ (R00396, EC 1.4.1.1). Catalysed by alanine dehydrogenase: CAY53_09705.
* L-Alanine <=> D-Alanine (R00401, EC 5.1.1.1). Catalysed by alanine racemase: CAY53_03915.
* Formylmethanofuran <=> Formate. Formylmethanofuran + H2O <=> Formate + Methanofuran (R08060, EC 1.2.7.12). Catalysed by formylmethanofuran dehydrogenase subunit E: CAY53_07680.
* Indole <=> L-Tryptophan. L-Serine + Indole <=> L-Tryptophan + H2O (R00674, EC 4.2.1.20). Catalysed by tryptophan synthase alpha chain: CAY53_11080; tryptophan synthase beta chain: CAY53_11085; tryptophan synthase beta chain: CAY53_11785.
* Pyridoxal phosphate <=> Pyridoxamine phosphate. Pyridoxamine phosphate + H2O + Oxygen <=> Pyridoxal phosphate + Ammonia + Hydrogen peroxide (R00277, EC 1.4.3.5). Catalysed by pyridoxamine 5'-phosphate oxidase: CAY53_03005.
* dTTP <=> dTMP. dTTP + H2O <=> dTMP + Diphosphate (R11323, EC 3.6.1.9, 3.6.1.-). Catalysed by nucleoside triphosphate diphosphatase: CAY53_11290; nucleoside triphosphate pyrophosphatase: CAY53_05475.
* dTMP <=> Thymine. dTMP + H2O <=> Thymine + 2-Deoxy-D-ribose 1-phosphate (R12956, EC 3.2.2.10). Catalysed by pyrimidine/purine-5'-nucleotide nucleosidase: CAY53_00250.
* Thymidine <=> dTMP. dTMP + H2O <=> Thymidine + Orthophosphate (R01569, EC 3.1.3.5). Catalysed by 5'/3'-nucleotidase: CAY53_09020.
* 7,8-Diaminononanoate <=> 8-Amino-7-(carboxyamino)nonanoate. 7,8-Diaminononanoate + CO2 <=> 8-Amino-7-(carboxyamino)nonanoate (R12933, EC 6.3.3.3). Catalysed by dethiobiotin synthetase: CAY53_04300.
* Biotin <=> Biotinyl-5'-AMP. ATP + Biotin <=> Diphosphate + Biotinyl-5'-AMP (R01074, EC 6.3.4.15). Catalysed by BirA family transcriptional regulator, biotin operon repressor / biotin---[acetyl-CoA-carboxylase] ligase: CAY53_04505.
* Biotinyl-5'-AMP <=> Holo-[carboxylase]. Biotinyl-5'-AMP + Apo-[carboxylase] <=> AMP + Holo-[carboxylase] (R05145, EC 6.3.4.15). Catalysed by BirA family transcriptional regulator, biotin operon repressor / biotin---[acetyl-CoA-carboxylase] ligase: CAY53_04505.
* Maltose <=> D-Glucose. Amylose + n D-Glucose <=> n Maltose (R05196, EC 2.4.1.25). Catalysed by 4-alpha-glucanotransferase: CAY53_06245.
* S-Adenosyl-L-homocysteine <=> S-Inosyl-L-homocysteine. S-Adenosyl-L-homocysteine + H2O <=> S-Inosyl-L-homocysteine + Ammonia (R00193, EC 3.5.4.28). Catalysed by 5-methylthioadenosine/S-adenosylhomocysteine deaminase: CAY53_11905.
* (2R)-3-Sulfolactate <=> Pyruvate. (2R)-3-Sulfolactate <=> Pyruvate + HSO3- (R07633, EC 4.4.1.24). Catalysed by (2R)-sulfolactate sulfo-lyase subunit alpha: CAY53_05295; (2R)-sulfolactate sulfo-lyase subunit beta: CAY53_05300.
* Reduced FMN <=> Prenylated FMNH2. Dimethylallyl phosphate + Reduced FMN <=> Prenylated FMNH2 + Orthophosphate (R11225, EC 2.5.1.129). Catalysed by flavin prenyltransferase: CAY53_10485.
* Trimethylamine <=> Betaine. Acetyl phosphate + Trimethylamine + Thioredoxin disulfide + H2O <=> Betaine + Orthophosphate + Thioredoxin (R07228, EC 1.21.4.4). Catalysed by glycine/sarcosine/betaine reductase complex component A: CAY53_05570.
* D-Tagatose 6-phosphate <=> D-Tagatose 1,6-bisphosphate. D-Tagatose 6-phosphate + ATP <=> D-Tagatose 1,6-bisphosphate + ADP (R03236, EC 2.7.1.11). Catalysed by ATP-dependent phosphofructokinase / diphosphate-dependent phosphofructokinase: CAY53_07645, CAY53_09770.
* myo-Inositol 4-phosphate <=> myo-Inositol. myo-Inositol 4-phosphate + H2O <=> myo-Inositol + Orthophosphate (R01186, EC 3.1.3.25). Catalysed by myo-inositol-1(or 4)-monophosphatase: CAY53_11455.
* 4-Aminobutyraldehyde <=> 4-Aminobutanoate. 4-Aminobutyraldehyde + NADP+ + H2O <=> 4-Aminobutanoate + NADPH + H+ (R01986, EC 1.2.1.3). Catalysed by aldehyde dehydrogenase (NAD+): CAY53_05565.
* 4-Aminobutyraldehyde <=> 4-Aminobutanoate. 4-Aminobutyraldehyde + NAD+ + H2O <=> 4-Aminobutanoate + NADH + H+ (R02549, EC 1.2.1.3). Catalysed by aldehyde dehydrogenase (NAD+): CAY53_05565.
* Carboxyspermidine <=> Spermidine. Carboxyspermidine <=> Spermidine + CO2 (R09081, EC 4.1.1.96). Catalysed by carboxynorspermidine decarboxylase: CAY53_03645.
* Agmatine <=> N1-[(S)-3-amino-3-carboxypropyl]agmatine. N1-[(S)-3-amino-3-carboxypropyl]agmatine + NADP+ + H2O <=> Agmatine + L-Aspartate 4-semialdehyde + NADPH + H+ (R13291, EC 1.5.1.55). Catalysed by carboxyaminopropylagmatine dehydrogenase: CAY53_03640.
* 3'-Phosphoadenylyl sulfate <=> Adenylyl sulfate. 3'-Phosphoadenylyl sulfate + H2O <=> Adenylyl sulfate + Orthophosphate (R00508, EC 3.1.3.7). Catalysed by bifunctional oligoribonuclease and PAP phosphatase NrnA: CAY53_09605.
* sn-Glycerol 3-phosphate <=> Glycerone phosphate. sn-Glycerol 3-phosphate + NAD+ <=> Glycerone phosphate + NADH + H+ (R00842, EC 1.1.1.94). Catalysed by glycerol-3-phosphate dehydrogenase (NAD(P)+): gpsA (CAY53_03105).
* sn-Glycerol 3-phosphate <=> Glycerone phosphate. sn-Glycerol 3-phosphate + NADP+ <=> Glycerone phosphate + NADPH + H+ (R00844, EC 1.1.1.94). Catalysed by glycerol-3-phosphate dehydrogenase (NAD(P)+): gpsA.
* sn-Glycerol 3-phosphate <=> Glycerone phosphate. sn-Glycerol 3-phosphate + FAD <=> Glycerone phosphate + FADH2 (R00848, EC 1.1.5.3). Catalysed by glycerol-3-phosphate dehydrogenase: CAY53_03145, CAY53_09910; glycerol-3-phosphate dehydrogenase subunit B: CAY53_03150; glycerol-3-phosphate dehydrogenase subunit C: CAY53_03155.
* sn-Glycerol 3-phosphate <=> 1-Acyl-sn-glycerol 3-phosphate. Acyl phosphate + sn-Glycerol 3-phosphate <=> 1-Acyl-sn-glycerol 3-phosphate + Orthophosphate (R12241, EC 2.3.1.275). Catalysed by acyl phosphate:glycerol-3-phosphate acyltransferase: CAY53_03500.
* 1,2-Diacyl-sn-glycerol <=> Phosphatidate. ATP + 1,2-Diacyl-sn-glycerol <=> ADP + Phosphatidate (R02240, EC 2.7.1.107). Catalysed by diacylglycerol kinase (ATP): CAY53_03515.
* Diglucosyldiacylglycerol <=> Glycerophosphoglycoglycerolipid. Phosphatidylglycerol + Diglucosyldiacylglycerol <=> 1,2-Diacyl-sn-glycerol + Glycerophosphoglycoglycerolipid (R05081, EC 2.7.8.20). Catalysed by lipoteichoic acid synthase: CAY53_06345, CAY53_11410.
* alpha-Kojibiosyldiacylglycerol <=> Glycerophosphoglycoglycerolipid. Phosphatidylglycerol + alpha-Kojibiosyldiacylglycerol <=> 1,2-Diacyl-sn-glycerol + Glycerophosphoglycoglycerolipid (R10849, EC 2.7.8.20). Catalysed by lipoteichoic acid synthase: CAY53_06345, CAY53_11410.
* CDP-diacylglycerol <=> Phosphatidylglycerophosphate. CDP-diacylglycerol + sn-Glycerol 3-phosphate <=> CMP + Phosphatidylglycerophosphate (R01801, EC 2.7.8.5). Catalysed by CDP-diacylglycerol---glycerol-3-phosphate 3-phosphatidyltransferase: CAY53_03825, CAY53_08830.
* Phosphatidylglycerophosphate <=> Phosphatidylglycerol. Phosphatidylglycerophosphate + H2O <=> Phosphatidylglycerol + Orthophosphate (R02029, EC 3.1.3.27). Catalysed by phosphatidylglycerophosphatase A: CAY53_03485.
* D-Glucose 6-phosphate <=> D-Glucose. ATP + D-Glucose <=> ADP + D-Glucose 6-phosphate (R00299, EC 2.7.1.2). Catalysed by glucokinase: CAY53_07485.
* D-Glucose 6-phosphate <=> D-Fructose 6-phosphate (R00771, EC 5.3.1.9). Catalysed by glucose-6-phosphate isomerase: CAY53_04485.
* Cys-Gly <=> Glycine + L-Cysteine. Cys-Gly + H2O <=> L-Cysteine + Glycine (R00899, EC 3.4.11.1, 3.4.11.2). Catalysed by leucyl aminopeptidase: CAY53_02615; aminopeptidase N: CAY53_04415.
* R-S-Cysteinylglycine <=> S-Substituted L-cysteine. R-S-Cysteinylglycine + H2O <=> S-Substituted L-cysteine + Glycine (R04951, EC 3.4.11.1, 3.4.11.2). Catalysed by leucyl aminopeptidase: CAY53_02615; aminopeptidase N: CAY53_04415.
* L-Fuculose 1-phosphate <=> Glycerone phosphate. L-Fuculose 1-phosphate <=> Glycerone phosphate + (S)-Lactaldehyde (R02262, EC 4.1.2.17). Catalysed by L-fuculose-phosphate aldolase: CAY53_08275.
* (R)-2,3-Dihydroxypropane-1-sulfonate <=> (2R)-3-Sulfolactate. (R)-2,3-Dihydroxypropane-1-sulfonate + 2 NAD+ + H2O <=> (2R)-3-Sulfolactate + 2 NADH + 2 H+ (R09545, EC 1.1.1.308). Catalysed by sulfopropanediol 3-dehydrogenase: CAY53_05305.
* Nitroalkane <=> Nitrite. Ethylnitronate + Oxygen + Reduced FMN <=> Acetaldehyde + Nitrite + FMN + H2O (R00025, EC 1.13.12.16). Catalysed by nitronate monooxygenase: CAY53_03575.
* Trithionate <=> HSO3-. Trithionate + HO- + NAD+ + 2 H2O <=> 3 HSO3- + NADH + H+ (R00295, EC 1.8.1.22). Catalysed by dissimilatory sulfite reductase alpha subunit: CAY53_04490; dissimilatory sulfite reductase beta subunit: CAY53_04495.
* L-Asparagine <=> L-Aspartate. ATP + L-Aspartate + L-Glutamine + H2O <=> AMP + Diphosphate + L-Asparagine + L-Glutamate (R00578, EC 6.3.5.4). Catalysed by asparagine synthase (glutamine-hydrolysing): CAY53_12280.
* ITP <=> IMP. ITP + H2O <=> IMP + Diphosphate (R00720, EC 3.6.1.66). Catalysed by XTP/dITP diphosphohydrolase: CAY53_06335; nucleoside triphosphate diphosphatase: CAY53_11290.
* ITP <=> IDP. ATP + IDP <=> ADP + ITP (R00722, EC 2.7.4.6). Catalysed by nucleoside-diphosphate kinase: CAY53_07130.
* O-Acetyl-L-homoserine <=> L-Homocysteine. O-Acetyl-L-homoserine + Hydrogen sulfide <=> L-Homocysteine + Acetate (R01287, EC 2.5.1.49). Catalysed by O-acetylhomoserine (thiol)-lyase: CAY53_04755.
* Acyl-[acyl-carrier protein] <=> trans-2,3-Dehydroacyl-[acyl-carrier protein]. Acyl-[acyl-carrier protein] + NADP+ <=> trans-2,3-Dehydroacyl-[acyl-carrier protein] + NADPH + H+ (R01404, EC 1.3.1.10). Catalysed by enoyl-[acyl-carrier protein] reductase I: CAY53_08345.
* Cob(I)alamin <=> Cobamide coenzyme. ATP + Cob(I)alamin <=> Triphosphate + Cobamide coenzyme (R01492, EC 2.5.1.17). Catalysed by cob(I)alamin adenosyltransferase: CAY53_02645; cob(I)alamin adenosyltransferase: CAY53_09335.
* Deoxycytidine <=> dCMP. dCMP + H2O <=> Deoxycytidine + Orthophosphate (R01664, EC 3.1.3.5). Catalysed by 5'/3'-nucleotidase: CAY53_09020.
* Pyridoxal <=> Pyridoxamine. Pyridoxamine + H2O + Oxygen <=> Pyridoxal + Ammonia + Hydrogen peroxide (R01710, EC 1.4.3.5). Catalysed by pyridoxamine 5'-phosphate oxidase: CAY53_03005.
* Pyridoxal <=> Pyridoxine. Pyridoxine + Oxygen <=> Pyridoxal + Hydrogen peroxide (R01711, EC 1.4.3.5). Catalysed by pyridoxamine 5'-phosphate oxidase: CAY53_03005.
* (R)-S-Lactoylglutathione <=> (R)-Lactate. (R)-S-Lactoylglutathione + H2O <=> Glutathione + (R)-Lactate (R01736, EC 3.1.2.6). Catalysed by hydroxyacylglutathione hydrolase: CAY53_09810.
* O-Acetyl-L-homoserine <=> L-Homoserine. Acetyl-CoA + L-Homoserine <=> CoA + O-Acetyl-L-homoserine (R01776, EC 2.3.1.31). Catalysed by homoserine O-acetyltransferase/O-succinyltransferase: CAY53_09360.
* O-Acetyl-L-homoserine <=> L-Homocysteine. O-Acetyl-L-homoserine + Thiosulfate + Thioredoxin + H+ <=> L-Homocysteine + Sulfite + Thioredoxin disulfide + Acetate (R02026). Catalysed by O-acetylhomoserine (thiol)-lyase: CAY53_04755.
* Imidazole-4-acetaldehyde <=> Imidazole-4-acetate. Imidazole-4-acetaldehyde + NAD+ + H2O <=> Imidazole-4-acetate + NADH + H+ (R04065, EC 1.2.1.3). Catalysed by aldehyde dehydrogenase (NAD+): CAY53_05565.
* Nicotinamide-beta-riboside <=> Nicotinamide. Nicotinamide-beta-riboside + Orthophosphate <=> Nicotinamide + alpha-D-Ribose 1-phosphate (R02294, EC 2.4.2.1). Catalysed by purine-nucleoside phosphorylase: CAY53_11900.
* Nicotinamide-beta-riboside <=> Nicotinamide D-ribonucleotide. Nicotinamide D-ribonucleotide + H2O <=> Nicotinamide-beta-riboside + Orthophosphate (R02323, EC 3.1.3.5). Catalysed by 5'/3'-nucleotidase: CAY53_09020.
* Nicotinamide D-ribonucleotide <=> NAD+. NAD+ + H2O <=> AMP + Nicotinamide D-ribonucleotide (R00103, EC 3.6.1.9). Catalysed by nucleoside triphosphate diphosphatase: CAY53_11290.
* Nicotinamide D-ribonucleotide <=> NAD+. ATP + Nicotinamide D-ribonucleotide <=> Diphosphate + NAD+ (R00137, EC 2.7.7.18). Catalysed by nicotinate-nucleotide adenylyltransferase: CAY53_08480.
* Deoxyuridine <=> dUMP. dUMP + H2O <=> Deoxyuridine + Orthophosphate (R02102, EC 3.1.3.5). Catalysed by 5'/3'-nucleotidase: CAY53_09020.
* Deoxyuridine <=> Uracil. Deoxyuridine + Orthophosphate <=> Uracil + 2-Deoxy-D-ribose 1-phosphate (R02484, EC 2.4.2.1). Catalysed by purine-nucleoside phosphorylase: CAY53_11900.
* beta-D-Fructose 6-phosphate <=> alpha-D-Glucose 6-phosphate. alpha-D-Glucose 6-phosphate <=> beta-D-Fructose 6-phosphate (R02740, EC 5.3.1.9). Catalysed by glucose-6-phosphate isomerase: CAY53_04485.
* 3-Oxoacyl-[acyl-carrier protein] <=> (3R)-3-Hydroxyacyl-[acyl-carrier protein]. (3R)-3-Hydroxyacyl-[acyl-carrier protein] + NADP+ <=> 3-Oxoacyl-[acyl-carrier protein] + NADPH + H+ (R02767, EC 1.1.1.100). Catalysed by 3-oxoacyl-[acyl-carrier protein] reductase: CAY53_00350, CAY53_00880, CAY53_10320, CAY53_11675.
* (3R)-3-Hydroxyacyl-[acyl-carrier protein] <=> trans-2,3-Dehydroacyl-[acyl-carrier protein]. (3R)-3-Hydroxyacyl-[acyl-carrier protein] <=> trans-2,3-Dehydroacyl-[acyl-carrier protein] + H2O (R10208, EC 4.2.1.59). Catalysed by 3-hydroxyacyl-[acyl-carrier-protein] dehydratase: CAY53_09150, CAY53_10315, CAY53_11710.
* UDP-N-acetylmuramoyl-L-alanine <=> UDP-N-acetylmuramoyl-L-alanyl-D-glutamate. ATP + UDP-N-acetylmuramoyl-L-alanine + D-Glutamate <=> ADP + Orthophosphate + UDP-N-acetylmuramoyl-L-alanyl-D-glutamate (R02783, EC 6.3.2.9). Catalysed by UDP-N-acetylmuramoylalanine--D-glutamate ligase: CAY53_01425.
* UDPMurNAc(oyl-L-Ala-D-gamma-Glu-L-Lys-D-Ala-D-Ala) <=> MurAc(oyl-L-Ala-D-gamma-Glu-L-Lys-D-Ala-D-Ala)-diphospho-undecaprenol. UDPMurNAc(oyl-L-Ala-D-gamma-Glu-L-Lys-D-Ala-D-Ala) + di-trans,poly-cis-Undecaprenyl phosphate <=> UMP + MurAc(oyl-L-Ala-D-gamma-Glu-L-Lys-D-Ala-D-Ala)-diphospho-undecaprenol (R05629, EC 2.7.8.13). Catalysed by phospho-N-acetylmuramoyl-pentapeptide-transferase: CAY53_01430.
* MurAc(oyl-L-Ala-D-gamma-Glu-L-Lys-D-Ala-D-Ala)-diphospho-undecaprenol <=> Undecaprenyl-diphospho-N-acetylmuramoyl-(N-acetylglucosamine)-L-alanyl-gamma-D-glutamyl-L-lysyl-D-alanyl-D-alanine. MurAc(oyl-L-Ala-D-gamma-Glu-L-Lys-D-Ala-D-Ala)-diphospho-undecaprenol + UDP-N-acetyl-alpha-D-glucosamine <=> Undecaprenyl-diphospho-N-acetylmuramoyl-(N-acetylglucosamine)-L-alanyl-gamma-D-glutamyl-L-lysyl-D-alanyl-D-alanine + UDP (R05662, EC 2.4.1.227). Catalysed by UDP-N-acetylglucosamine--N-acetylmuramyl-(pentapeptide) pyrophosphoryl-undecaprenol N-acetylglucosamine transferase: CAY53_01420.
* XTP <=> Xanthosine 5'-phosphate. XTP + H2O <=> Xanthosine 5'-phosphate + Diphosphate (R02720, EC 3.6.1.66). Catalysed by XTP/dITP diphosphohydrolase: CAY53_06335.
* Pantetheine <=> Pantetheine 4'-phosphate. ATP + Pantetheine <=> ADP + Pantetheine 4'-phosphate (R02971, EC 2.7.1.33). Catalysed by type III pantothenate kinase: CAY53_04175.
* UDP-N-acetylmuramoyl-L-alanine <=> UDP-N-acetylmuramate. ATP + UDP-N-acetylmuramate + L-Alanine <=> ADP + Orthophosphate + UDP-N-acetylmuramoyl-L-alanine (R03193, EC 6.3.2.8). Catalysed by UDP-N-acetylmuramate--alanine ligase: CAY53_01415.
* 4-Trimethylammoniobutanal <=> 4-Trimethylammoniobutanoate. 4-Trimethylammoniobutanal + NAD+ + H2O <=> 4-Trimethylammoniobutanoate + NADH + H+ (R03283, EC 1.2.1.3). Catalysed by aldehyde dehydrogenase (NAD+): CAY53_05565.
* 2-Carboxy-2,5-dihydro-5-oxofuran-2-acetate <=> 2-Oxo-2,3-dihydrofuran-5-acetate. 2-Carboxy-2,5-dihydro-5-oxofuran-2-acetate <=> 2-Oxo-2,3-dihydrofuran-5-acetate + CO2 (R03470, EC 4.1.1.44). Catalysed by 4-carboxymuconolactone decarboxylase: CAY53_07185.
* 3'-AMP <=> Adenosine. 3'-AMP + H2O <=> Adenosine + Orthophosphate (R01562, EC 3.1.3.6). Catalysed by 5'/3'-nucleotidase: CAY53_09020.
* 3'-UMP <=> Uridine. 3'-UMP + H2O <=> Uridine + Orthophosphate (R01877, EC 3.1.3.6). Catalysed by 5'/3'-nucleotidase: CAY53_09020.
* Carbamate <=> Carbamoyl phosphate. ATP + Carbamate <=> ADP + Carbamoyl phosphate (R01395, EC 6.3.5.5). Catalysed by carbamoyl-phosphate synthase large subunit: carB; carbamoyl-phosphate synthase small subunit: CAY53_11055.
* D-Allose 6-phosphate <=> D-Allulose 6-phosphate (R09030, EC 5.3.1.6). Catalysed by ribose 5-phosphate isomerase B: CAY53_00335.
* Hydrogen selenide <=> Selenophosphoric acid. ATP + Hydrogen selenide + H2O <=> AMP + Selenophosphoric acid + Orthophosphate (R03595, EC 2.7.9.3). Catalysed by selenide, water dikinase: CAY53_05105.
* Selenophosphoric acid <=> L-Selenocysteinyl-tRNA(Sec). L-Seryl-tRNA(Sec) + Selenophosphoric acid <=> L-Selenocysteinyl-tRNA(Sec) + Orthophosphate (R08219, EC 2.9.1.1). Catalysed by L-seryl-tRNA(Ser) seleniumtransferase: CAY53_08310.
* Glutaminyl-tRNA <=> L-Glutamine. ATP + L-Glutamine + tRNA(Gln) <=> AMP + Diphosphate + Glutaminyl-tRNA (R03652, EC 6.1.1.18). Catalysed by glutaminyl-tRNA synthetase: CAY53_08725.
* Glutaminyl-tRNA <=> L-Glutamyl-tRNA(Gln). Glutaminyl-tRNA + L-Glutamate + Orthophosphate + ADP <=> L-Glutamyl-tRNA(Gln) + L-Glutamine + ATP + H2O (R03905, EC 6.3.5.7). Catalysed by aspartyl-tRNA(Asn)/glutamyl-tRNA(Gln) amidotransferase subunit A: gatA (CAY53_04085); aspartyl-tRNA(Asn)/glutamyl-tRNA(Gln) amidotransferase subunit B: CAY53_00795; aspartyl-tRNA(Asn)/glutamyl-tRNA(Gln) amidotransferase subunit C: CAY53_04080.
* 3'-CMP <=> Cytidine. 3'-CMP + H2O <=> Cytidine + Orthophosphate (R02370, EC 3.1.3.6). Catalysed by 5'/3'-nucleotidase: CAY53_09020.
* 2-Hydroxyglutarate <=> 2-Hydroxyglutaryl-CoA. Acetyl-CoA + 2-Hydroxyglutarate <=> Acetate + 2-Hydroxyglutaryl-CoA (R04000, EC 2.8.3.12). Catalysed by glutaconate CoA-transferase, subunit A: CAY53_02640; glutaconate CoA-transferase, subunit B: CAY53_02635.
* 5-Hydroxyindoleacetaldehyde <=> 5-Hydroxyindoleacetate. 5-Hydroxyindoleacetaldehyde + NAD+ + H2O <=> 5-Hydroxyindoleacetate + H+ + NADH (R04903, EC 1.2.1.3). Catalysed by aldehyde dehydrogenase (NAD+): CAY53_05565.
* Selenohomocysteine <=> L-Selenomethionine. Selenohomocysteine + 5-Methyltetrahydropteroyltri-L-glutamate <=> L-Selenomethionine + Tetrahydropteroyltri-L-glutamate (R09365, EC 2.1.1.13). Catalysed by 5-methyltetrahydrofolate--homocysteine methyltransferase: CAY53_09960, CAY53_09965.
* L-Selenomethionine <=> Selenomethionyl-tRNA(Met). ATP + L-Selenomethionine + tRNA(Met) <=> AMP + Diphosphate + Selenomethionyl-tRNA(Met) (R04773, EC 6.1.1.10). Catalysed by methionyl-tRNA synthetase: CAY53_03770.
* Guanosine 3'-phosphate <=> Guanosine. Guanosine 3'-phosphate + H2O <=> Guanosine + Orthophosphate (R02148, EC 3.1.3.6). Catalysed by 5'/3'-nucleotidase: CAY53_09020.
* trans-3-Chloroacrylic acid <=> trans-3-Chloroallyl aldehyde. trans-3-Chloroallyl aldehyde + H2O <=> trans-3-Chloroacrylic acid + 2 H+ (R05237, EC 1.2.1.3). Catalysed by aldehyde dehydrogenase (NAD+): CAY53_05565.
* cis-3-Chloroacrylic acid <=> cis-3-Chloroallyl aldehyde. cis-3-Chloroallyl aldehyde + H2O <=> cis-3-Chloroacrylic acid + 2 H+ (R05238, EC 1.2.1.3). Catalysed by aldehyde dehydrogenase (NAD+): CAY53_05565.
* Chloroacetic acid <=> Chloroacetaldehyde. Chloroacetaldehyde + NAD+ + H2O <=> Chloroacetic acid + NADH + H+ (R05286, EC 1.2.1.3). Catalysed by aldehyde dehydrogenase (NAD+): CAY53_05565.
* Cobalt-precorrin 3 <=> Cobalt-precorrin 4. Cobalt-precorrin 3 + S-Adenosyl-L-methionine <=> Cobalt-precorrin 4 + S-Adenosyl-L-homocysteine (R05809, EC 2.1.1.131). Catalysed by precorrin-3B C17-methyltransferase / cobalt-factor III methyltransferase: CAY53_05195.
* (R)-Lipoate <=> Lipoyl-AMP. ATP + (R)-Lipoate <=> Diphosphate + Lipoyl-AMP (R07770, EC 6.3.1.20). Catalysed by lipoate---protein ligase: CAY53_01570.
* Propan-2-ol <=> Acetone. Acetone + NADPH + H+ <=> Propan-2-ol + NADP+ (R01550, EC 1.1.1.80). Catalysed by isopropanol dehydrogenase (NADP+): CAY53_02390.
* (S)-2-Aminobutanoate <=> 2-Oxobutanoate. (S)-2-Aminobutanoate + 2-Oxoglutarate <=> 2-Oxobutanoate + L-Glutamate (R10991, EC 2.6.1.42). Catalysed by branched-chain amino acid aminotransferase: CAY53_08040.
* (R)-Lipoate <=> Enzyme N6-(lipoyl)lysine. ATP + (R)-Lipoate + [Lipoyl-carrier protein]-L-lysine <=> Protein N6-(lipoyl)lysine + AMP + Diphosphate (R11143, EC 6.3.1.20). Catalysed by lipoate---protein ligase: CAY53_01570.
* Acyl-[acyl-carrier protein] <=> Acyl phosphate. Acyl-[acyl-carrier protein] + Orthophosphate <=> Acyl phosphate + Acyl-carrier protein (R12240, EC 2.3.1.274). Catalysed by phosphate acyltransferase: CAY53_00375.
* (R)-Lipoate <=> Lipoylprotein. ATP + (R)-Lipoate + Glycine cleavage system H <=> Lipoylprotein + AMP + Diphosphate (R12433, EC 6.3.1.20). Catalysed by lipoate---protein ligase: CAY53_01570.
* Dihydrolipoate <=> Dihydrolipoyl-AMP. ATP + Dihydrolipoate <=> Dihydrolipoyl-AMP + Diphosphate (R12434). Catalysed by lipoate---protein ligase: CAY53_01570.
* Acyl-[acyl-carrier protein] + Malonyl-[acyl-carrier protein] <=> 3-Oxoacyl-[acyl-carrier protein] + CO2 + Acyl-carrier protein (R02768, EC 2.3.1.179, 2.3.1.41). Catalysed by 3-oxoacyl-[acyl-carrier-protein] synthase I: CAY53_03675; 3-oxoacyl-[acyl-carrier-protein] synthase II: CAY53_00340, CAY53_03965, CAY53_10340, CAY53_11725, CAY53_11730.

Other genes on the map:
* CAY53_04555: ATP synthase F0 subunit A [K02108]
* CAY53_01115: hypothetical protein [K02109]
* CAY53_01120: ATP synthase F0 subunit B [K02109]
* CAY53_04560: ATP synthase F0 subunit C [K02110]
* CAY53_01130: F0F1 ATP synthase subunit alpha [K02111; EC 7.1.2.2, 7.2.2.1]
* CAY53_01140: F0F1 ATP synthase subunit beta [K02112; EC 7.1.2.2, 7.2.2.1]
* CAY53_01125: ATP synthase F1 subunit delta [K02113]
* CAY53_01145: ATP synthase F1 subunit epsilon [K02114]
* CAY53_01135: ATP synthase F1 subunit gamma [K02115]
* CAY53_12010: ADP-heptose--LPS heptosyltransferase [K02841; EC 2.4.99.23]
* CAY53_10080: lipopolysaccharide heptosyltransferase II [K02843; EC 2.4.99.24]
* CAY53_12005: hypothetical protein [K02847; EC 2.4.99.26]
* CAY53_01440: hypothetical protein [K03587; EC 3.4.16.4]
* CAY53_07095: hypothetical protein [K05366; EC 2.4.99.28, 3.4.16.4]
* CAY53_10120: hypothetical protein [K05366; EC 2.4.99.28, 3.4.16.4]
* CAY53_10115: penicillin-binding protein 1C [K05367; EC 2.4.99.28]
* CAY53_00540: penicillin-binding protein 2 [K05515; EC 3.4.16.4]
* CAY53_11830: D-alanyl-D-alanine carboxypeptidase [K07258; EC 3.4.16.4]
* CAY53_11780: hypothetical protein [K07259; EC 3.4.16.4, 3.4.21.-]
* CAY53_10440: hypothetical protein [K07260; EC 3.4.17.14]

Modules complete in this genome:
* Valine/isoleucine biosynthesis, pyruvate => valine / 2-oxobutanoate => isoleucine (M00019)
* Shikimate pathway, phosphoenolpyruvate + erythrose-4P => chorismate (M00022)
* Tryptophan biosynthesis, chorismate => tryptophan (M00023)
* Ornithine biosynthesis, glutamate => ornithine (M00028)
* Adenine ribonucleotide biosynthesis, IMP => ADP,ATP (M00049)
* Guanine ribonucleotide biosynthesis, IMP => GDP,GTP (M00050)
* Pyrimidine ribonucleotide biosynthesis, UMP => UDP/UTP,CDP/CTP (M00052)
* beta-Oxidation, acyl-CoA synthesis (M00086)
* CMP-KDO biosynthesis, ribulose-5P => CMP-KDO (M00063)
* ADP-LDmanHep biosynthesis, sedoheptulose-7P => ADP-LDmanHep (M00064)
* Citrate cycle, first carbon oxidation, oxaloacetate => 2-oxoglutarate (M00010)
* Gluconeogenesis, oxaloacetate => fructose-6P (M00003)
* PRPP biosynthesis, ribose-5P => PRPP (M00005)
* NAD biosynthesis, aspartate => quinolinate => NAD (M00115)
* Proline biosynthesis, glutamate => proline (M00015)
* Coenzyme A biosynthesis, pantothenate => CoA (M00120)
* Cobalamin biosynthesis, cobyrinate a,c-diamide => cobalamin (M00122)
* Propanoyl-CoA metabolism, propanoyl-CoA => succinyl-CoA (M00741)
* Pimeloyl-ACP biosynthesis, BioC-BioH pathway, malonyl-ACP => pimeloyl-ACP (M00572)
* F-type ATPase, prokaryotes and chloroplasts (M00157)
* Leucine biosynthesis, 2-oxoisovalerate => 2-oxoisocaproate (M00432)
* Fatty acid biosynthesis, elongation (M00083)
* Dissimilatory sulfate reduction, sulfate => H2S (M00596)
* Pyruvate oxidation, pyruvate => acetyl-CoA (M00307)
* Phosphatidylethanolamine (PE) biosynthesis, PA => PS => PE (M00093)
* Arginine biosynthesis, ornithine => arginine (M00844)
* dTDP-L-Rha biosynthesis, Glc-1P => dTDP-L-Rha (M00793)
* Glycogen biosynthesis, glucose-1P => glycogen/starch (M00854)
* Thiamine salvage pathway, HMP/HET => TMP (M00899)
* Menaquinone biosynthesis, futalosine pathway (M00930)
* UDP-GlcA/GalA biosynthesis, UDP-Glc => UDP-GlcA => UDP-GalA (M00999)
* GDP-Man biosynthesis, Fru-6P => GDP-Man (M01000)

Related pathways:
* Glycolysis / Gluconeogenesis; Citrate cycle (TCA cycle); Pentose phosphate pathway; Pentose and glucuronate interconversions; Fructose and mannose metabolism; Galactose metabolism; Ascorbate and aldarate metabolism; Fatty acid biosynthesis; Fatty acid degradation; Ubiquinone and other terpenoid-quinone biosynthesis; Oxidative phosphorylation; Arginine biosynthesis; Purine metabolism; Pyrimidine metabolism; Alanine, aspartate and glutamate metabolism; Glycine, serine and threonine metabolism; Monobactam biosynthesis; Cysteine and methionine metabolism; Valine, leucine and isoleucine degradation; Valine, leucine and isoleucine biosynthesis; Lysine biosynthesis; Lysine degradation; Arginine and proline metabolism; Carbapenem biosynthesis; Histidine metabolism; Tyrosine metabolism; Phenylalanine metabolism; Benzoate degradation; Tryptophan metabolism; Phenylalanine, tyrosine and tryptophan biosynthesis; Novobiocin biosynthesis; beta-Alanine metabolism; Taurine and hypotaurine metabolism; Selenocompound metabolism; D-Amino acid metabolism; Glutathione metabolism; Starch and sucrose metabolism; Amino sugar and nucleotide sugar metabolism; Streptomycin biosynthesis; Polyketide sugar unit biosynthesis; Acarbose and validamycin biosynthesis; Lipopolysaccharide biosynthesis; O-Antigen nucleotide sugar biosynthesis; Exopolysaccharide biosynthesis; Peptidoglycan biosynthesis; Teichoic acid biosynthesis; Glycerolipid metabolism; Inositol phosphate metabolism; Glycerophospholipid metabolism; Pyruvate metabolism; Chloroalkane and chloroalkene degradation; Aminobenzoate degradation; Glyoxylate and dicarboxylate metabolism; Nitrotoluene degradation; Propanoate metabolism; Butanoate metabolism; C5-Branched dibasic acid metabolism; One carbon pool by folate; Methane metabolism; Carbon fixation by Calvin cycle; Other carbon fixation pathways; Thiamine metabolism; Riboflavin metabolism; Vitamin B6 metabolism; Nicotinate and nicotinamide metabolism; Pantothenate and CoA biosynthesis; Biotin metabolism; Lipoic acid metabolism; Folate biosynthesis; Porphyrin metabolism; Terpenoid backbone biosynthesis; Nitrogen metabolism; Sulfur metabolism; Biosynthesis of various plant secondary metabolites; Biosynthesis of siderophore group nonribosomal peptides; Biosynthesis of vancomycin group antibiotics
